Riboflavin metabolism in an organism or community that the file does not name
Subsystem of SRR9205695.asm1 (Gibbons-Lab/2021_microbiome_course_data), a genome-scale metabolic model of an organism or community that the file does not name. It holds 3 reactions and 4 genes.
The model file names no subsystems; reactions are grouped by the subsystem or pathway that their identifiers have in BiGG, VMH, KEGG or MetaCyc, so a group may be only a fragment of its pathway.

1. Acid phosphatase (FMN) (ACP1_FMN), EC 3.1.3.102, 3.1.3.2
   FMN C17H19N4O9P + H2O => Phosphate + Riboflavin C17H20N4O6  (cytosol)
   Genes: k141_52_55 or k141_62_192

2. GTP cyclohydrolase II (GTPCII)
   GTP + 3 H2O => 2 5 Diamino 6 hydroxy 4 5 phosphoribosylamino pyrimidine + Formate + 2 H+ + Diphosphate  (cytosol)
   Genes: k141_37_144

3. Diaminohydroxyphosphoribosylaminopyrimidine deaminase (DHPPDA)
   2 5 Diamino 6 hydroxy 4 5 phosphoribosylamino pyrimidine + H2O + H+ => 5-Amino-6-(5'-phosphoribosylamino)uracil + Ammonium  (cytosol)
   Genes: k141_35_35